One subsystem of Lreu_LTH5448 (Lactobacillus_reuteri_MM41A_GEM), a genome-scale metabolic model of Limosilactobacillus reuteri: 112 reactions and 212 genes.
The model file names no subsystems; reactions are grouped by the subsystem or pathway that their identifiers have in BiGG, VMH, KEGG or MetaCyc, so a group may be only a fragment of its pathway.

1. 2 hydroxy 3 methylbutanoate transport
   2 hydroxy 3 methyl butanoate [cytosol] + H+ [cytosol] => 2 hydroxy 3 methyl butanoate [extracellular space] + H+ [extracellular space]

2. 2 hydroxy 3 methylpentanoate transport
   2 hydroxy 3 methyl pentanoate [cytosol] + H+ [cytosol] => 2 hydroxy 3 methyl pentanoate [extracellular space] + H+ [extracellular space]

3. L 2 hydroxycaproate transport
   L 2 hydroxyisocaproate [cytosol] + H+ [cytosol] <=> L 2 hydroxyisocaproate [extracellular space] + H+ [extracellular space]

4. 3 methylbutanal transport
   3 methylbutanal [cytosol] <=> 3 methylbutanal [extracellular space]

5. 3 methylbutanoic acid transport H symport
   3 methylbutanoic acid [cytosol] + H+ [cytosol] <=> 3 methylbutanoic acid [extracellular space] + H+ [extracellular space]

6. N acetylgalactosamine PTS
   N Acetyl D galactosamine [extracellular space] + Phosphoenolpyruvate [cytosol] => N Acetyl D galactosamine 6 phosphate C8H16NO9P [cytosol] + Pyruvate [cytosol]
   Genes: (HN00_RS01865 and HN00_RS01870) or ((lp_2647_missing and lp_2648_missing and lp_2649_missing and lp_2650_missing) and HN00_RS01865 and HN00_RS01595)

7. N-Acetyl-D-glucosamine transport via PEP:Pyr PTS
   N-Acetyl-D-glucosamine [extracellular space] + Phosphoenolpyruvate [cytosol] => N-Acetyl-D-glucosamine 6-phosphate [cytosol] + Pyruvate [cytosol]
   Genes: ((HN00_RS01865 and HN00_RS01870) or (HN00_RS01865 and HN00_RS01870)) or ((lp_2531_missing and HN00_RS01865 and HN00_RS01595) or (lp_2969_missing and HN00_RS01865 and HN00_RS01595))

8. R acetoin diffusion
   R Acetoin [extracellular space] <=> R Acetoin [cytosol]

9. 2 Aminoethyl phosphonate AEP transport via ABC system
   2 Aminoethyl phosphonate [extracellular space] + ATP [cytosol] + H2O [cytosol] => 2 Aminoethyl phosphonate [cytosol] + ADP [cytosol] + H+ [cytosol] + Phosphate [cytosol]
   Genes: (LLMG_RS01620_missing and LLMG_RS01625_missing and LLMG_RS01635_missing) or (LLMG_RS01620_missing and LLMG_RS01625_missing and LLMG_RS01630_missing)

10. apolipoprotein N acyl transferase
   Acetyl-CoA [cytosol] + H2O [cytosol] + 2,3,4,5-Tetrahydrodipicolinate [cytosol] <=> N Acetyl L 2 amino 6 oxopimelate [default] + CoA [cytosol]
   Genes: HN00_RS09430

11. L-arabinose transport via proton symport
   L-Arabinose [default] + H+ [extracellular space] <=> L-Arabinose [cytosol] + H+ [cytosol]
   Genes: HN00_RS01695

12. Arginineornithine antiporter
   L-Arginine [extracellular space] + L Ornithine [cytosol] <=> L-Arginine [cytosol] + L Ornithine [extracellular space]
   Genes: (LLMG_RS11565_missing or HN00_RS00105) or (LAR_RS02395_missing or HN00_RS03425 or HN00_RS01540 or HN00_RS07625 or HN00_RS00105)

13. L asparagine reversible transport via proton symport
   L-Asparagine [extracellular space] + H+ [extracellular space] => L-Asparagine [cytosol] + H+ [cytosol]

14. L aspartate reversible transport via proton symport
   L-Aspartate [extracellular space] + H+ [extracellular space] => L-Aspartate [cytosol] + H+ [cytosol]

15. ATP synthase three protons for one ATP
   ADP [cytosol] + 3 H+ [extracellular space] + Phosphate [cytosol] <=> ATP [cytosol] + H2O [cytosol] + 2 H+ [cytosol]
   Genes: ((HN00_RS01615 and LLMG_RS09750_missing and HN00_RS01640 and LLMG_RS09730_missing and HN00_RS01645 and HN00_RS01635 and LLMG_RS09755_missing and LLMG_RS09765_missing) or (lp_2363_missing and HN00_RS01645 and HN00_RS01640 and HN00_RS01635 and HN00_RS01630 and lp_2368_missing and lp_2369_missing and HN00_RS01615)) or (HN00_RS01650 or HN00_RS01635 or HN00_RS01630 or HN00_RS01625 or LAR_RS02470_missing or HN00_RS01615 or HN00_RS01640 or HN00_RS01645)

16. R R  butanediol transport
   (R,R)-2,3-Butanediol [cytosol] <=> R R 2 3 Butanediol [extracellular space]

17. Benzaldehyde transport
   Benzaldehyde [cytosol] <=> Benzaldehyde [extracellular space]

18. Methanethiol diffusion
   Methanethiol [extracellular space] <=> Methanethiol [cytosol]

19. Choline transport via ABC system
   ATP [cytosol] + Choline [extracellular space] + H2O [cytosol] => ADP [cytosol] + Choline [cytosol] + H+ [cytosol] + Phosphate [cytosol]
   Genes: ((lp_0367_missing and HN00_RS02770) or (lp_1607_missing and HN00_RS02775 and lp_1609_missing and lp_1610_missing)) or (HN00_RS02765 or HN00_RS02770 or HN00_RS02775)

20. choline transport in/out via proton symport
   Choline [extracellular space] + H+ [extracellular space] <=> Choline [cytosol] + H+ [cytosol]
   Genes: HN00_RS02780

21. Citrate transport out via proton antiport
   Citrate [cytosol] + H+ [extracellular space] => Citrate [extracellular space] + H+ [cytosol] Closed in the default model.

22. cobalt transport in/out via permease (no H+)
   Co2+ [cytosol] <=> Co2+ [extracellular space]
   Genes: HN00_RS07605

23. D-cysteine transport via ABC system
   ATP [cytosol] + D-Cysteine [extracellular space] + H2O [cytosol] => ADP [cytosol] + D-Cysteine [cytosol] + H+ [cytosol] + Phosphate [cytosol]
   Genes: HN00_RS00725 and HN00_RS00730 and HN00_RS00720

24. L-cysteine transport via ABC system, EC 3.6.3.21
   ATP [cytosol] + L-Cysteine [extracellular space] + H2O [cytosol] => ADP [cytosol] + L-Cysteine [cytosol] + H+ [cytosol] + Phosphate [cytosol]
   Genes: HN00_RS00725 and HN00_RS00730 and HN00_RS00720

25. MoaDcysteine sulfur transferase
   MPT synthase small subunit MoaD [default] + ATP [cytosol] + L-Cysteine [cytosol] + H2O [cytosol] => MPT synthase sulfurylated small subunit MoaD SH [default] + AMP [cytosol] + Diphosphate [cytosol] + L-Serine [cytosol]
   Genes: ((lp_1479_missing and HN00_RS04840 and (HN00_RS03275 and HN00_RS03280)) or ((HN00_RS03830 and HN00_RS03825) and lp_1479_missing and HN00_RS04840)) or (HN00_RS03280 or HN00_RS03825 or HN00_RS08030 or HN00_RS03275)

26. L serine reversible transport via proton symport
   H+ [extracellular space] + L-Serine [extracellular space] <=> H+ [cytosol] + L-Serine [cytosol]

27. L-serine transport out via proton antiport
   H+ [extracellular space] + L-Serine [cytosol] => H+ [cytosol] + L-Serine [extracellular space]
   Genes: HN00_RS07385 or HN00_RS07505 or HN00_RS07380

28. D-alanine transport via proton symport
   D-Alanine [extracellular space] + H+ [extracellular space] <=> D-Alanine [cytosol] + H+ [cytosol]
   Genes: HN00_RS06670 or LLMG_RS01930_missing

29. D alanine D lactate ligase reversible
   D-Alanine [cytosol] + ATP [cytosol] + D-Lactate [cytosol] <=> ADP [cytosol] + D Alanyl D lactate [default] + Phosphate [cytosol]
   Genes: HN00_RS01685

30. D Alanine ribitol teichoic acid ligase
   teichoic acid containing ribitol P [default] + 25 D-Alanine [cytosol] + 25 ATP [cytosol] => ribitol teichoic acid n25 with D Ala substitutions [default] + 25 ADP [cytosol] + 25 Phosphate [cytosol]
   Genes: (HN00_RS00315 and HN00_RS00310 and lp_2017_missing and HN00_RS00300) or (HN00_RS00315 and HN00_RS00310 and lp_1406_missing and HN00_RS00300)

31. Dihydroxyacetone transport via facilitated diffusion
   Dihydroxyacetone [default] <=> Dihydroxyacetone [cytosol]
   Genes: HN00_RS02220

32. Diacetyl diffusion
   Diacetyl [cytosol] <=> Diacetyl [extracellular space]

33. deoxyribose transport in via proton symporter
   Deoxyribose [default] + H+ [extracellular space] => Deoxyribose [cytosol] + H+ [cytosol]
   Genes: HN00_RS01295

34. D-serine transport via proton symport
   H+ [extracellular space] + D-Serine [extracellular space] <=> H+ [cytosol] + D-Serine [cytosol]
   Genes: HN00_RS06670 or LLMG_RS01930_missing

35. Iron (II) transport via ABC system
   ATP [cytosol] + Fe2+ [extracellular space] + H2O [cytosol] => ADP [cytosol] + Fe2+ [cytosol] + H+ [cytosol] + Phosphate [cytosol]
   Genes: HN00_RS08050

36. Iron (III) transport via ABC system, EC 3.6.3.30
   ATP [cytosol] + Iron (Fe3+) [extracellular space] + H2O [cytosol] => ADP [cytosol] + Iron (Fe3+) [cytosol] + H+ [cytosol] + Phosphate [cytosol]
   Genes: HN00_RS04915 and LLMG_RS01785_missing and LLMG_RS01790_missing and LLMG_RS01800_missing

37. Folate transport via proton simport
   Folate [extracellular space] + H+ [extracellular space] <=> Folate [cytosol] + H+ [cytosol]

38. Formate transport in via proton symport
   Formate [extracellular space] + H+ [extracellular space] <=> Formate [cytosol] + H+ [cytosol]

39. Galactitol transport via PEP:Pyr PTS
   Galactitol [extracellular space] + Phosphoenolpyruvate [cytosol] => Galactitol 1-phosphate [cytosol] + Pyruvate [cytosol]
   Genes: (HN00_RS01865 and HN00_RS01870) or (((lp_3599_missing and lp_3600_missing and lp_3601_missing) or (HN00_RS02320 and lp_3547_missing and lp_3548_missing)) and HN00_RS01865 and HN00_RS01595)

40. D galactose transport in via proton symport
   D-Galactose [extracellular space] + H+ [extracellular space] => D-Galactose [cytosol] + H+ [cytosol]
   Genes: HN00_RS05675 or LAR_RS09365_missing

41. D gluconate transport via proton symport
   D Gluconate [extracellular space] + H+ [extracellular space] <=> D Gluconate [cytosol] + H+ [cytosol]
   Genes: HN00_RS08565 or LAR_RS03390_missing

42. D-glucose transport via PEP:Pyr PTS
   D-Glucose [extracellular space] + Phosphoenolpyruvate [cytosol] => D-Glucose 6-phosphate [cytosol] + Pyruvate [cytosol]
   Genes: (HN00_RS01865 and (LLMG_RS03765_missing or LLMG_RS03760_missing or LLMG_RS03755_missing) and HN00_RS01870) or ((lp_2531_missing and HN00_RS01865 and HN00_RS01595) or ((lp_3520_missing and lp_3522_missing) and HN00_RS01865 and HN00_RS01595))

43. D-glucose transport in via proton symport
   D-Glucose [extracellular space] + H+ [extracellular space] => D-Glucose [cytosol] + H+ [cytosol]
   Genes: HN00_RS01295 or HN00_RS05510 or HN00_RS01355

44. L-glutamine transport via ABC system, EC 3.6.3.21
   ATP [cytosol] + L-Glutamine [extracellular space] + H2O [cytosol] => ADP [cytosol] + L-Glutamine [cytosol] + H+ [cytosol] + Phosphate [cytosol]
   Genes: (HN00_RS08365 and HN00_RS08360) or (HN00_RS03205 and HN00_RS03210 and HN00_RS03215) or (HN00_RS08905 and HN00_RS08900) or (HN00_RS07420 and HN00_RS07425 and HN00_RS07430 and HN00_RS07435)

45. Glucose lipoteichoic acid ligase
   0.01 Lipoteichoic acid n16 Lactis specific [cytosol] + 25 UDPglucose [cytosol] => 0.01 Lipoteichoic acid n25 with glucose residues LRE specific [default] + 25 H+ [cytosol] + 25 UDP [cytosol]
   Genes: lp_2498_missing or HN00_RS05790 or lp_2844_missing or HN00_RS05795 or lp_1311_missing or lp_1299_missing

46. L-glutamate transport via ABC system, EC 3.6.3.21
   ATP [cytosol] + L-Glutamate [extracellular space] + H2O [cytosol] => ADP [cytosol] + L-Glutamate [cytosol] + H+ [cytosol] + Phosphate [cytosol]
   Genes: LLMG_RS09920_missing and LLMG_RS09915_missing

47. L glutamate transport in via proton symport
   L-Glutamate [extracellular space] + H+ [extracellular space] => L-Glutamate [cytosol] + H+ [cytosol]
   Genes: HN00_RS02120

48. Glycine betaine transport via ABC system
   ATP [cytosol] + Glycine betaine [extracellular space] + H2O [cytosol] => ADP [cytosol] + Glycine betaine [cytosol] + H+ [cytosol] + Phosphate [cytosol]
   Genes: (((HN00_RS02775 and HN00_RS02770) or (LLMG_RS05325_missing and LLMG_RS05330_missing)) or ((lp_0367_missing and HN00_RS02770) or (lp_1607_missing and HN00_RS02775 and lp_1609_missing and lp_1610_missing))) or (HN00_RS02765 or HN00_RS02770 or HN00_RS02775)

49. betaine (glycine betaine) transport in/out via proton symport
   Glycine betaine [extracellular space] + H+ [extracellular space] <=> Glycine betaine [cytosol] + H+ [cytosol]
   Genes: HN00_RS02780

50. Glycerol-3-phosphate : phosphate antiporter
   Glycerol 3-phosphate [extracellular space] + Phosphate [cytosol] => Glycerol 3-phosphate [cytosol] + Phosphate [extracellular space]
   Genes: HN00_RS01185

51. Glucose ribitol teichoic acid ligase
   teichoic acid containing ribitol P [default] + 25 UDPglucose [cytosol] => ribitol teichoic acid n25 with glucose substitutions [default] + 25 H+ [cytosol] + 25 UDP [cytosol]
   Genes: lp_1372_missing or HN00_RS00125 or lp_2989_missing

52. H2s transport (diffusion)
   Hydrogen sulfide [cytosol] <=> Hydrogen sulfide [extracellular space]

53. L-histidine transport via ABC system, EC 3.6.3.21
   ATP [cytosol] + H2O [cytosol] + L-Histidine [extracellular space] => ADP [cytosol] + H+ [cytosol] + L-Histidine [cytosol] + Phosphate [cytosol]
   Genes: HN00_RS03215 or HN00_RS03210 or HN00_RS01130

54. L histidine reversible transport via proton symport
   H+ [extracellular space] + L-Histidine [extracellular space] => H+ [cytosol] + L-Histidine [cytosol]

55. Hydroxymethylpyrimidine ABC transporter
   4-Amino-5-hydroxymethyl-2-methylpyrimidine [extracellular space] + ATP [cytosol] + H2O [cytosol] => 4-Amino-5-hydroxymethyl-2-methylpyrimidine [cytosol] + ADP [cytosol] + H+ [cytosol] + Phosphate [cytosol]
   Genes: HN00_RS02370 and HN00_RS02365

56. L isoleucine reversible transport via proton symport
   H+ [extracellular space] + L-Isoleucine [extracellular space] <=> H+ [cytosol] + L-Isoleucine [cytosol]
   Genes: (HN00_RS04250 or lp_0399_missing or lp_2213_missing or HN00_RS08505) or (HN00_RS02270 or (HN00_RS08505 or HN00_RS04245 or HN00_RS04250))

57. Inosine transport in via proton symport
   H+ [extracellular space] + Inosine [extracellular space] <=> H+ [cytosol] + Inosine [cytosol]

58. potassium transport via ABC system, EC 3.6.3.10, 3.6.3.12
   ATP [cytosol] + H2O [cytosol] + K+ [extracellular space] => ADP [cytosol] + H+ [cytosol] + K+ [cytosol] + Phosphate [cytosol]
   Genes: HN00_RS03495 or HN00_RS03490

59. L-leucine transport in via proton symport
   H+ [extracellular space] + L-Leucine [extracellular space] => H+ [cytosol] + L-Leucine [cytosol]
   Genes: HN00_RS02270

60. L leucine reversible transport via proton symport
   H+ [extracellular space] + L-Leucine [extracellular space] <=> H+ [cytosol] + L-Leucine [cytosol]
   Genes: (HN00_RS04250 or lp_0399_missing or lp_2213_missing or HN00_RS08505) or (HN00_RS08505 or HN00_RS04245 or HN00_RS04250)

61. lysylphosphatidyl glycerol synthetase
   L-Lysine-tRNA (Lys) [cytosol] + 0.01 Phospatidylglycerol Lactis specific [cytosol] => 0.01 1 lysyl phosphatidyl glycerol LRE specific [default] + TRNA(Lys) [cytosol]
   Genes: HN00_RS07480

62. Maltose transport via ABC system, EC 3.6.3.19
   ATP [cytosol] + H2O [cytosol] + Maltose [default] => ADP [cytosol] + H+ [cytosol] + Maltose [cytosol] + Phosphate [cytosol]
   Genes: LLMG_RS03815_missing and LLMG_RS03810_missing and LLMG_RS03820_missing

63. L-malate reversible transport via proton symport
   H+ [extracellular space] + L-Malate [default] <=> H+ [cytosol] + L-Malate [cytosol]
   Genes: HN00_RS04450 or lp_1119_missing or lp_0594_missing

64. D-mannose transport via PEP:Pyr PTS
   D-Mannose [extracellular space] + Phosphoenolpyruvate [cytosol] => D-Mannose 6-phosphate [cytosol] + Pyruvate [cytosol]
   Genes: (HN00_RS01865 and (LLMG_RS03765_missing or LLMG_RS03760_missing or LLMG_RS03755_missing) and HN00_RS01870) or (((lp_0576_missing and lp_0577_missing and lp_0586_missing and lp_0587_missing) or (lp_0575_missing and lp_0576_missing and lp_0577_missing)) and HN00_RS01865 and HN00_RS01595)

65. D-methionine transport via ABC system
   ATP [cytosol] + H2O [cytosol] + D-Methionine [extracellular space] => ADP [cytosol] + H+ [cytosol] + D-Methionine [cytosol] + Phosphate [cytosol]
   Genes: (HN00_RS02740 and HN00_RS02745 and HN00_RS02735) or (HN00_RS02740 and HN00_RS02745 and LLMG_RS01740_missing) or (HN00_RS02740 and HN00_RS02745 and LLMG_RS01730_missing) or (HN00_RS02740 and HN00_RS02745 and LLMG_RS01750_missing)

66. L-methionine transport via ABC system
   ATP [cytosol] + H2O [cytosol] + L-Methionine [extracellular space] => ADP [cytosol] + H+ [cytosol] + L-Methionine [cytosol] + Phosphate [cytosol]
   Genes: (HN00_RS02740 and HN00_RS02745 and LLMG_RS01730_missing) or (HN00_RS02740 and HN00_RS02745 and LLMG_RS01740_missing) or (HN00_RS02740 and HN00_RS02745 and HN00_RS02735) or (HN00_RS02740 and HN00_RS02745 and LLMG_RS01750_missing)

67. Molybdopterin guanine dinucleotide synthase
   GTP [cytosol] + H+ [cytosol] + Molybdenum cofactor [cytosol] => moldybdopterin guanine dinucleotide [default] + H2O [cytosol] + Diphosphate [cytosol]
   Genes: HN00_RS04860 and HN00_RS04855

68. magnesium transport in/out via permease (no H+)
   Mg [cytosol] <=> Mg [extracellular space]
   Genes: HN00_RS07605

69. Mannitol efflux via ABC system
   ATP [cytosol] + H2O [cytosol] + D-Mannitol [cytosol] => ADP [cytosol] + H+ [cytosol] + D-Mannitol [extracellular space] + Phosphate [cytosol]
   Genes: HN00_RS06785 and HN00_RS06790

70. Mannitol transport via PEP:Pyr PTS
   D-Mannitol [extracellular space] + Phosphoenolpyruvate [cytosol] => D-Mannitol 1-phosphate [cytosol] + Pyruvate [cytosol]
   Genes: (HN00_RS01865 and LLMG_RS00140_missing and LLMG_RS00150_missing and HN00_RS01870) or (((lp_0230_missing and lp_0232_missing) and HN00_RS01865 and HN00_RS01595) or (HN00_RS01865 and HN00_RS01595))

71. manganese transport via ABC system, EC 3.6.3.35
   ATP [cytosol] + H2O [cytosol] + Mn2+ [extracellular space] => ADP [cytosol] + H+ [cytosol] + Mn2+ [cytosol] + Phosphate [cytosol]
   Genes: HN00_RS02605 and HN00_RS02615 and HN00_RS02610

72. manganese transport in/out via proton symport
   H+ [extracellular space] + Mn2+ [extracellular space] <=> H+ [cytosol] + Mn2+ [cytosol]
   Genes: HN00_RS03465 or HN00_RS04665

73. sodium transport in/out via proton antiport (one H+)
   H+ [extracellular space] + Sodium [cytosol] <=> H+ [cytosol] + Sodium [extracellular space]
   Genes: HN00_RS02350 or HN00_RS02695

74. ammonia transport via diffusion
   Ammonia [default] <=> Ammonia [cytosol]
   Genes: HN00_RS00235

75. nitrite transport out via proton antiport
   H+ [extracellular space] + Nitrite [default] => H+ [cytosol] + Nitrite [default]
   Genes: HN00_RS04895

76. phospho N acetylmuramoyl pentapeptide transferase meso 2 6 diaminopimelate
   Undecaprenyl phosphate [cytosol] + UDP N acetylmuramoyl L alanyl D glutamyl meso 2 6 diaminopimeloyl D alanyl D lactate [default] => Undecaprenyl diphospho N acetylmuramoyl L alanyl D glutamyl meso 2 6 diaminopimeloyl D alanyl D lactate [default] + UMP [cytosol]
   Genes: HN00_RS03750

77. UDP N acetylglucosamine N acetylmuramyl pentapeptide pyrophosphoryl undecaprenol N acetylglucosamine transferase
   UDP-N-acetyl-D-glucosamine [cytosol] + Undecaprenyl diphospho N acetylmuramoyl L alanyl D glutamyl meso 2 6 diaminopimeloyl D alanyl D lactate [default] => H+ [cytosol] + Undecaprenyl diphospho N acetylmuramoyl N acetylglucosamine L alanyl D glutamyl meso 2 6 diaminopimeloyl D alanyl D lactate [default] + UDP [cytosol]
   Genes: HN00_RS03760

78. peptidoglycan glycosyltransferase
   Undecaprenyl diphospho N acetylmuramoyl N acetylglucosamine L alanyl D glutamyl meso 2 6 diaminopimeloyl D alanyl D lactate [default] => peptidoglycan with D lac as C terminal residue to form pentadepsipeptide [default] + Undecaprenyl diphosphate [cytosol]
   Genes: ((HN00_RS07895 and HN00_RS06495 and lp_2200_missing) or (HN00_RS07895 and HN00_RS06495 and HN00_RS06215)) or (HN00_RS06495 or HN00_RS07895 or LAR_RS03220_missing)

79. Phenylethylalcohol transport
   Phenylethyl alcohol [cytosol] <=> Phenylethyl alcohol [extracellular space]

80. L phenylalanine reversible transport via proton symport
   H+ [extracellular space] + L-Phenylalanine [extracellular space] <=> H+ [cytosol] + L-Phenylalanine [cytosol]

81. Phosphate transport via ABC system, EC 3.6.3.27
   ATP [cytosol] + H2O [cytosol] + Phosphate [extracellular space] => ADP [cytosol] + H+ [cytosol] + 2 Phosphate [cytosol]
   Genes: ((HN00_RS03545 and LLMG_RS09500_missing and LLMG_RS09490_missing and HN00_RS03530 and HN00_RS03540 and LLMG_RS09515_missing) or (lp_0733_missing and HN00_RS03545 and HN00_RS03540 and lp_0748_missing and HN00_RS03530 and lp_0750_missing and HN00_RS03525)) or (HN00_RS03545 or HN00_RS03530 or HN00_RS03525 or LAR_RS08365_missing or HN00_RS03540)

82. Diphosphate transport in via ABC system
   ATP [cytosol] + H2O [cytosol] + Diphosphate [extracellular space] => ADP [cytosol] + H+ [cytosol] + Phosphate [cytosol] + Diphosphate [cytosol]
   Genes: HN00_RS03545 and LLMG_RS09500_missing and LLMG_RS09490_missing and HN00_RS03530 and HN00_RS03540 and LLMG_RS09515_missing

83. 1 3 propanediol dehydrogenase
   Propane 1 3 diol [default] + NAD+ [cytosol] <=> 3_Hydroxypropanal [default] + H+ [cytosol] + NADH [cytosol]
   Genes: HN00_RS05515

84. aldehyde dehydrogenase
   3_Hydroxypropanal [default] + CoA [cytosol] + NAD+ [cytosol] => 3-Hydroxypropionyl-CoA [cytosol] + H+ [cytosol] + NADH [cytosol]
   Genes: HN00_RS00860 or LAR_RS09200_missing

85. Putrescine transport via ABC system, EC 3.6.3.31
   ATP [cytosol] + H2O [cytosol] + Putrescine [extracellular space] => ADP [cytosol] + H+ [cytosol] + Phosphate [cytosol] + Putrescine [cytosol]
   Genes: HN00_RS05405 and HN00_RS05415 and HN00_RS05410 and HN00_RS05400

86. L ribulokinase ribitol
   ATP [cytosol] + D-ribitol [default] => ADP [cytosol] + H+ [cytosol] + D Ribitol 5 phosphate [default]
   Genes: HN00_RS01700

87. Riboflavin transport in via proton symport
   H+ [extracellular space] + Riboflavin [extracellular space] => H+ [cytosol] + Riboflavin [cytosol]

88. Ribose transport via ABC system, EC 3.6.3.17
   ATP [cytosol] + H2O [cytosol] + D-Ribose [extracellular space] => ADP [cytosol] + H+ [cytosol] + Phosphate [cytosol] + D-Ribose [cytosol]
   Genes: HN00_RS07565

89. L iditol 2 dehydrogenase
   L_Iditol [default] + NAD+ [cytosol] <=> H+ [cytosol] + NADH [cytosol] + L_Sorbose [default]
   Genes: HN00_RS06805

90. L sorbitol dehydrogenase L sorbose producing
   NAD+ [cytosol] + L_Sorbitol [default] => H+ [cytosol] + NADH [cytosol] + L_Sorbose [default]
   Genes: HN00_RS06805

91. Sucrose phosphorylase
   Phosphate [cytosol] + Sucrose [default] => D-Fructose [cytosol] + D-Glucose 1-phosphate [cytosol]
   Genes: HN00_RS03410

92. Fructose efflux via ABC system
   ATP [cytosol] + D-Fructose [cytosol] + H2O [cytosol] => ADP [cytosol] + D-Fructose [extracellular space] + H+ [cytosol] + Phosphate [cytosol]
   Genes: HN00_RS01380

93. D-fructose transport via PEP:Pyr PTS
   D-Fructose [extracellular space] + Phosphoenolpyruvate [cytosol] => D-Fructose 1-phosphate [cytosol] + Pyruvate [cytosol]
   Genes: ((HN00_RS01865 and LLMG_RS07900_missing and HN00_RS01870) or (HN00_RS01865 and (LLMG_RS03765_missing or LLMG_RS03760_missing or LLMG_RS03755_missing) and HN00_RS01870)) or (lp_2097_missing and HN00_RS01865 and HN00_RS01595)

94. Sulfate transport in via proton symport
   H+ [extracellular space] + Sulfate [extracellular space] => H+ [cytosol] + Sulfate [cytosol]
   Genes: LLMG_RS00350_missing

95. Spermidine transport via ABC system, EC 3.6.3.31
   ATP [cytosol] + H2O [cytosol] + Spermidine [extracellular space] => ADP [cytosol] + H+ [cytosol] + Phosphate [cytosol] + Spermidine [cytosol]
   Genes: HN00_RS05405 and HN00_RS05415 and HN00_RS05410 and HN00_RS05400

96. Sucrose transport via PEP:Pyr PTS
   Phosphoenolpyruvate [cytosol] + Sucrose [extracellular space] => Pyruvate [cytosol] + Sucrose 6-phosphate [cytosol]
   Genes: ((HN00_RS01865 and HN00_RS01870) or (HN00_RS01865 and LLMG_RS07195_missing and HN00_RS01870)) or (((lp_0185_missing or lp_3219_missing) and HN00_RS01865 and HN00_RS01595) or ((lp_3520_missing and lp_3522_missing) and HN00_RS01865 and HN00_RS01595))

97. Sulfate transporter via ABC
   ATP [cytosol] + H2O [cytosol] + Sulfate [extracellular space] => ADP [cytosol] + H+ [cytosol] + Phosphate [cytosol] + Sulfate [cytosol]
   Genes: HN00_RS06460

98. thymidine transport in via proton symport
   H+ [extracellular space] + Thymidine [default] => H+ [cytosol] + Thymidine [cytosol]
   Genes: HN00_RS08350

99. Thiamine transport via ABC system
   ATP [cytosol] + H2O [cytosol] + Thiamin [extracellular space] => ADP [cytosol] + H+ [cytosol] + Phosphate [cytosol] + Thiamin [cytosol]

100. Trehalose transport via PEP:Pyr PTS, EC 2.7.1.69
   Phosphoenolpyruvate [cytosol] + Trehalose [extracellular space] => Pyruvate [cytosol] + Alpha,alpha'-Trehalose 6-phosphate [cytosol]
   Genes: (HN00_RS01865 and LLMG_RS02305_missing and HN00_RS01870) or ((lp_0264_missing and lp_0265_missing) and HN00_RS01865 and HN00_RS01595)

101. L tryptophan reversible transport via proton symport
   H+ [extracellular space] + L-Tryptophan [extracellular space] <=> H+ [cytosol] + L-Tryptophan [cytosol]

102. L-tyrosine transport in/out via proton symport
   H+ [extracellular space] + L-Tyrosine [extracellular space] <=> H+ [cytosol] + L-Tyrosine [cytosol]
   Genes: HN00_RS02870 or LAR_RS09680_missing

103. Uracil transport in via proton symport
   H+ [extracellular space] + Uracil [extracellular space] => H+ [cytosol] + Uracil [cytosol]
   Genes: HN00_RS01610

104. L valine reversible transport via proton symport
   H+ [extracellular space] + L-Valine [extracellular space] <=> H+ [cytosol] + L-Valine [cytosol]
   Genes: HN00_RS08505 or HN00_RS04245 or HN00_RS04250

105. Xanthine transport in via proton symport
   H+ [extracellular space] + Xanthine [extracellular space] => H+ [cytosol] + Xanthine [cytosol]
   Genes: HN00_RS07615

106. Zinc transport via ABC system, EC 3.6.3.5
   ATP [cytosol] + H2O [cytosol] + Zinc [extracellular space] => ADP [cytosol] + H+ [cytosol] + Phosphate [cytosol] + Zinc [cytosol]
   Genes: HN00_RS02610 and LLMG_RS12025_missing and LLMG_RS12035_missing

107. Copper transport via ABC system, EC 3.6.3.4
   ATP [cytosol] + Cu2+ [extracellular space] + H2O [cytosol] => ADP [cytosol] + Copper [cytosol] + H+ [cytosol] + Phosphate [cytosol]
   Genes: HN00_RS01415 and HN00_RS01410

108. Copper export via ATPase, EC 3.6.3.-, 3.6.3.4
   ATP [cytosol] + Copper [cytosol] + H2O [cytosol] => ADP [cytosol] + Cu2+ [extracellular space] + H+ [cytosol] + Phosphate [cytosol]
   Genes: HN00_RS01420

109. L-proline transport via ABC system
   ATP [cytosol] + H2O [cytosol] + L-Proline [extracellular space] => ADP [cytosol] + H+ [cytosol] + Phosphate [cytosol] + L-Proline [cytosol]
   Genes: LLMG_RS05325_missing and LLMG_RS05330_missing

110. L proline transport out via proton antiport
   H+ [extracellular space] + L-Proline [cytosol] => H+ [cytosol] + L-Proline [extracellular space]

111. L threonine reversible transport via proton symport
   H+ [extracellular space] + L-Threonine [extracellular space] <=> H+ [cytosol] + L-Threonine [cytosol]

112. L-threonine transport out via proton antiport
   H+ [extracellular space] + L-Threonine [cytosol] => H+ [cytosol] + L-Threonine [extracellular space]
   Genes: HN00_RS07385 or HN00_RS07505 or HN00_RS07380

Subsystem: Transport